iRR1083 (opencobra/m_model_collection): Histidine metabolism
Organism: Salmonella enterica subsp. enterica serovar Typhimurium str. LT2
11 reactions and 10 genes.
The model file names no subsystems; reactions are grouped by the subsystem or pathway that their identifiers have in BiGG, VMH, KEGG or MetaCyc, so a group may be only a fragment of its pathway.

- L Glutamine + 5 5 phospho 1 deoxyribulos 1 ylamino methylideneamino 1 5 phosphoribosyl imidazole 4 carboxamide -> L Glutamate + 2 H + D erythro 1 Imidazol 4 yl glycerol 3 phosphate + 5 Amino 1 5 Phospho D ribosyl imidazole 4 carboxamide in the cytosol. Imidazole glycerol 3 phosphate synthase (EC 2.4.2.-, 4.1.3.-, 4.3.2.), encoded by hisH and hisF.
- H + D erythro 1 Imidazol 4 yl glycerol 3 phosphate -> H2O + 3 Imidazol 4 yl 2 oxopropyl phosphate in the cytosol. imidazoleglycerol phosphate dehydratase (EC 4.2.1.19), encoded by hisB.
- L Glutamate + 3 Imidazol 4 yl 2 oxopropyl phosphate -> 2 Oxoglutarate + H + L Histidinol phosphate in the cytosol. histidinol phosphate transaminase (EC 2.6.1.9), encoded by hisC.
- H2O + L Histidinol phosphate -> Phosphate + L Histidinol in the cytosol. histidinol phosphatase (EC 3.1.3.15), encoded by hisB.
- H2O + 2 Nicotinamide adenine dinucleotide + L Histidinol -> 3 H + 2 Nicotinamide adenine dinucleotide reduced + L Histidine in the cytosol. histidinol dehydrogenase (EC 1.1.1.23), encoded by hisD.
- H2O + 4 Imidazolone 5 propanoate -> N Formimidoyl L glutamate in the cytosol. imidazolonepropionase (EC 3.5.2, 3.5.2.7), encoded by hutI.
- H2O + N Formimidoyl L glutamate -> L Glutamate + Formamide in the cytosol. formimidoylglutamase (EC 3.5.3.8), encoded by hutG.
- alpha D Ribose 5 phosphate + ATP <-> 5 Phospho alpha D ribose 1 diphosphate + H + AMP in the cytosol. phosphoribosylpyrophosphate synthetase (EC 2.7.6.1), encoded by prsA.
- 5 Phospho alpha D ribose 1 diphosphate + ATP -> Diphosphate + 1 5 Phosphoribosyl ATP in the cytosol. ATP phosphoribosyltransferase (EC 2.4.2.17), encoded by hisG.
- H2O + 1 5 Phosphoribosyl ATP -> Diphosphate + H + 1 5 Phosphoribosyl AMP in the cytosol. phosphoribosyl ATP pyrophosphatase (EC 3.6.1.31), encoded by hisI.
- H2O + H + 1 5 Phosphoribosyl AMP -> 1 5 Phosphoribosyl 5 5 phosphoribosylamino methylideneaminoimidazole 4 carboxamide in the cytosol. phosphoribosyl AMP cyclohydrolase (EC 3.5.4.19), encoded by hisI.